# Ribosome - Halomonas sp. H5
KEGG pathway hphz03010
Organism: Halomonas sp. H5 (Prokaryotes > Bacteria > other Gammaproteobacteria > Halomonas)
Projected from a reference pathway through KEGG orthologs, so not all of it need apply to this organism.
Only part of this genome's gene assignments is listed here.
Class: Genetic Information Processing > Translation

Genes
  rplK (ACQ1W9_18325): large subunit ribosomal protein L11 [K02867]
  rplN (ACQ1W9_18220): large subunit ribosomal protein L14 [K02874]
  rplP (ACQ1W9_18235): large subunit ribosomal protein L16 [K02878]
  rplR (ACQ1W9_18190): large subunit ribosomal protein L18 [K02881]
  rplT (ACQ1W9_10275): large subunit ribosomal protein L20 [K02887]
  rplW (ACQ1W9_18260): large subunit ribosomal protein L23 [K02892]
  rplX (ACQ1W9_18215): large subunit ribosomal protein L24 [K02895]
  rpmA (ACQ1W9_17930): large subunit ribosomal protein L27 [K02899]
  rpmB (ACQ1W9_17390): large subunit ribosomal protein L28 [K02902]
  rplC (ACQ1W9_18270): large subunit ribosomal protein L3 [K02906]
  rpmE (ACQ1W9_17050): large subunit ribosomal protein L31 [K02909]
  rpmG (ACQ1W9_17385): large subunit ribosomal protein L33 [K02913]
  rpmH (ACQ1W9_19340): large subunit ribosomal protein L34 [K02914]
  rpmJ (ACQ1W9_18165): large subunit ribosomal protein L36 [K02919]
  rplI (ACQ1W9_15765): large subunit ribosomal protein L9 [K02939]
  rpsA (ACQ1W9_11425): small subunit ribosomal protein S1 [K02945]
  rpsL (ACQ1W9_18295): small subunit ribosomal protein S12 [K02950]
  rpsN (ACQ1W9_18205): small subunit ribosomal protein S14 [K02954]
  rpsR (ACQ1W9_15775): small subunit ribosomal protein S18 [K02963]
  rpsS (ACQ1W9_18250): small subunit ribosomal protein S19 [K02965]
  rpsB (ACQ1W9_17270): small subunit ribosomal protein S2 [K02967]
  rpsU (ACQ1W9_15555): small subunit ribosomal protein S21 [K02970]
  rpsF (ACQ1W9_15780): small subunit ribosomal protein S6 [K02990]
  rpsG (ACQ1W9_18290): small subunit ribosomal protein S7 [K02992]
  rpsH (ACQ1W9_18200): small subunit ribosomal protein S8 [K02994]
  rpsI (ACQ1W9_06785): small subunit ribosomal protein S9 [K02996]
